Cyanoamino acid metabolism in Prevotella sp. CAG:617 (metagenomic species pangenome msp_0681)
Subsystem of Gut microbiome atlas model msp_0681, a genome-scale metabolic model of Prevotella sp. CAG:617 (metagenomic species pangenome msp_0681). It holds 6 reactions.
The model file names no subsystems; reactions are grouped by the subsystem or pathway that their identifiers have in BiGG, VMH, KEGG or MetaCyc, so a group may be only a fragment of its pathway.

reaction | equation | compartment | EC | gene rule | PMID
Formamide amidohydrolase | H2O + Formamide → NH3 + Formate | cytosol | 3.5.1.49 | - | -
gamma-Amino-gamma-cyanobutanoate aminohydrolase | NH3 + L-Glutamate → 2 H2O + H+ + 4-Amino-4-cyanobutanoic acid | cytosol | 3.5.5.1 | - | -
amygdalin beta-glucosidase | H2O + (R)-Amygdalin → D-Glucose + (R)-Prunasin | cytosol | 3.2.1.117 | - | -
(R)-Prunasin beta-D-glucohydrolase | H2O + (R)-Prunasin → D-Glucose + Mandelonitrile | cytosol | 3.2.1.118 | - | -
alpha-Aminopropiononitrile aminohydrolase | NH3 + Alanine → 2 H2O + H+ + alpha-Aminopropiononitrile | cytosol | 3.5.5.1 | - | -
nitrilase | NH3 + L-Alanine → 2 H2O + H+ + alpha-Aminopropiononitrile | cytosol | 3.5.5.1 | - | -